S98_minglc_871_04-11-2021 (andreas-wagner-uzh/community-assembly-2022): Cysteine and methionine metabolism
Organism: an organism or community that the file does not name
12 reactions.
The model file names no subsystems; reactions are grouped by the subsystem or pathway that their identifiers have in BiGG, VMH, KEGG or MetaCyc, so a group may be only a fragment of its pathway.

- H2O + 2-Hydroxy-3-keto-5-methylthiopentenyl-1-phosphate => Phosphate + 1,2-dihydroxy-3-keto-5-methylthiopentene in the cytosol. 2-hydroxy-3-keto-5-methylthiopentenyl-1-phosphate phophatase, no gene assigned.
- Sulfite + L-Cysteine => H2S + L-Cysteate in the cytosol. L-Cysteine hydrogen-sulfide-lyase (adding sulfite), no gene assigned.
- H2S + O-Succinyl-L-homoserine => Succinate + Homocysteine in the cytosol. O-Succinyl-L-homoserine succinate-lyase (adding cysteine), no gene assigned.
- H2O + L-Cysteate => NH3 + Pyruvate + H+ + Sulfite in the cytosol. L-cysteate bisulfite-lyase (deaminating), no gene assigned.
- O2 + L-Cysteine => 3sala in the cytosol. L-Cysteine:oxygen oxidoreductase, no gene assigned.
- H2O + NAD + 3sala => NADH + NH3 + H+ + 3-Sulfinopyruvate in the cytosol. rxn01905, no gene assigned.
- NAD + (2R)-3-Sulfolactate <=> NADH + H+ + 3-Sulfopyruvate in the cytosol. (R)-2-hydroxyacid:NAD+ oxidoreductase, no gene assigned.
- NAD + (S)-3-Sulfolactate <=> NADH + H+ + 3-Sulfopyruvate in the cytosol. (R)-2-Hydroxyacid:NAD+ oxidoreductase, no gene assigned.
- H2O + S-Adenosyl-homocysteine => Homocysteine + adn in the cytosol. S-Adenosyl-L-homocysteine hydrolase, no gene assigned.
- methylthioribulose-1-phosphate => H2O + 2,3-diketo5-methylthio-1-phosphopentane in the cytosol. S-Methyl-5-thio-D-ribulose-1-phosphate hydro-lyase, no gene assigned.
- L-Serine => H2O + Dehydroalanine in the cytosol. L-Serine hydro-lyase (deaminating), no gene assigned.
- 2-Oxoglutarate + L-Cysteine <=> L-Glutamate + mercppyr in the cytosol. L-Cysteine:2-oxoglutarate aminotransferase, no gene assigned.